Vitamin A metabolism in Escherichia coli KTE5
Subsystem of AGORA2 Escherichia coli KTE5, a genome-scale metabolic model of Escherichia coli KTE5, version 2.01. It holds 4 reactions and 16 genes.

reaction | equation | compartment | EC | gene rule | PMID
RDH1: Retinol Dehydrogenase (All-Trans) | Nicotinamide adenine dinucleotide + All-trans-Retinol <=> proton + Nicotinamide adenine dinucleotide - reduced + All-trans-Retinal | cytosol | 1.1.1.1, 1.1.1.105 | WCE_RS24105 or WP_000135341.1 or WP_000645197.1 or WCE_RS04405 or WCE_RS05865 or WCE_RS22395 or WCE_RS01995 or WP_000234743.1 or WCE_RS19640 or WP_000737376.1 or WP_001058819.1 or WCE_RS17465 | -
RETI1: Retinol Isomerase (11-Cis) | All-trans-Retinol <=> 11-cis-retinol | cytosol | 5.2.1.7 | WP_001216325.1 | -
HMR_6671: Long-Chain-Alcohol O-Fatty-Acyltransferase | Palmitoyl-CoA (n-C16:0CoA) + 11-cis-retinol <=> 11-Cis-Retinyl-Palmitate + Coenzyme A | cytosol | 2.3.1.75, 2.3.1.76, 2.3.1.135 | WP_000584522.1 or WP_000086709.1 or WCE_RS13120 | -
RTNLAT: Acyl-CoA:retinol O-acyltransferase | Acyl coenzyme A + All-trans-Retinol <=> Retinyl Ester + Coenzyme A + proton | cytosol | - | WP_000584522.1 or WCE_RS13120 or WP_000086709.1 | -

Genes: WP_000584522.1, WP_000086709.1, WCE_RS13120, WCE_RS24105, WP_000135341.1, WP_000645197.1, WCE_RS04405, WCE_RS05865, WCE_RS22395, WCE_RS01995, WP_000234743.1, WCE_RS19640, WP_000737376.1, WP_001058819.1, WCE_RS17465, WP_001216325.1